Reactions with no subsystem in Cupriavidus gilardii CR3 (part 2 of 2)
Subsystem of KBase model GCF_001281465.1, a genome-scale metabolic model of Cupriavidus gilardii CR3. It holds 248 reactions and 216 genes.

122. 10-methyl-3-hydroxy-dodecanoyl-ACP hydro-lyase (rxn05373_c0), EC 4.2.1.0
   10-methyl-3-hydroxy-dodecanoyl-ACP → H2O + 10-methyl-trans-dodec-2-enoyl-ACP  (cytosol)

123. 10-methyl-trans-dodec-2-enoyl-ACP:NADP+ oxidoreductase (A-specific) (rxn05374_c0), EC 1.3.1.0
   NADPH + H+ + 10-methyl-trans-dodec-2-enoyl-ACP → NADP + 10-methyl-dodecanoyl-ACP  (cytosol)
   Genes: CR3_RS17610 and CR3_RS21115

124. 10-methyl-dodecanoyl-ACP:malonyl-[acyl-carrier-protein] C-acyltransferase (decarboxylating) (rxn05375_c0), EC 2.3.1.0
   Malonyl-acyl-carrierprotein- + 10-methyl-dodecanoyl-ACP → CO2 + ACP + 12-methyl-3-oxo-tetra-decanoyl-ACP  (cytosol)
   Genes: CR3_RS09970 and CR3_RS09990

125. 12-methyl-3-oxo-tetra-decanoyl-ACP:NADP+ oxidoreductase (rxn05376_c0), EC 1.1.1.0
   NADPH + H+ + 12-methyl-3-oxo-tetra-decanoyl-ACP ⇌ NADP + 12-methyl-3-hydroxy-tetra-decanoyl-ACP  (cytosol)
   Genes: CR3_RS07935 and CR3_RS12580 and CR3_RS09980 and CR3_RS04005 and CR3_RS23950 and CR3_RS21195

126. 12-methyl-3-hydroxy-tetra-decanoyl-ACP hydro-lyase (rxn05377_c0), EC 4.2.1.0
   12-methyl-3-hydroxy-tetra-decanoyl-ACP → H2O + 12-methyl-trans-tetra-dec-2-enoyl-ACP  (cytosol)

127. 12-methyl-trans-tetra-dec-2-enoyl-ACP:NAD+ oxidoreductase (A-specific) (rxn05437_c0), EC 1.3.1.0
   NADH + H+ + 12-methyl-trans-tetra-dec-2-enoyl-ACP → NAD + 12-methyl-tetra-decanoyl-ACP  (cytosol)
   Genes: CR3_RS09370

128. 12-methyl-tetra-decanoyl-ACP:malonyl-[acyl-carrier-protein] C-acyltransferase (decarboxylating) (rxn05379_c0), EC 2.3.1.0
   Malonyl-acyl-carrierprotein- + 12-methyl-tetra-decanoyl-ACP → CO2 + ACP + 14-methyl-3-oxo-hexa-decanoyl-ACP  (cytosol)
   Genes: CR3_RS09970 and CR3_RS09990

129. 14-methyl-3-oxo-hexa-decanoyl-ACP:NADP+ oxidoreductase (rxn05380_c0), EC 1.1.1.0
   NADPH + H+ + 14-methyl-3-oxo-hexa-decanoyl-ACP ⇌ NADP + 14-methyl-3-hydroxy-hexa-decanoyl-ACP  (cytosol)
   Genes: CR3_RS07935 and CR3_RS12580 and CR3_RS09980 and CR3_RS04005 and CR3_RS23950 and CR3_RS21195

130. 14-methyl-3-hydroxy-hexa-decanoyl-ACP hydro-lyase (rxn05381_c0), EC 4.2.1.0
   14-methyl-3-hydroxy-hexa-decanoyl-ACP → H2O + 14-methyl-trans-hexa-dec-2-enoyl-ACP  (cytosol)

131. 14-methyl-trans-hexa-dec-2-enoyl-ACP:NADP+ oxidoreductase (A-specific) (rxn05382_c0), EC 1.3.1.0
   NADPH + H+ + 14-methyl-trans-hexa-dec-2-enoyl-ACP → NADP + 14-methyl-hexa-decanoyl-ACP  (cytosol)
   Genes: CR3_RS17610 and CR3_RS21115

132. 14-methyl-trans-hexa-dec-2-enoyl-ACP:NAD+ oxidoreductase (A-specific) (rxn05438_c0), EC 1.3.1.0
   NADH + H+ + 14-methyl-trans-hexa-dec-2-enoyl-ACP → NAD + 14-methyl-hexa-decanoyl-ACP  (cytosol)
   Genes: CR3_RS09370

133. 12-methyl-trans-tetra-dec-2-enoyl-ACP:NADP+ oxidoreductase (A-specific) (rxn05378_c0), EC 1.3.1.0
   NADPH + H+ + 12-methyl-trans-tetra-dec-2-enoyl-ACP → NADP + 12-methyl-tetra-decanoyl-ACP  (cytosol)
   Genes: CR3_RS17610 and CR3_RS21115

134. 10-methyl-trans-dodec-2-enoyl-ACP:NAD+ oxidoreductase (A-specific) (rxn05436_c0), EC 1.3.1.0
   NADH + H+ + 10-methyl-trans-dodec-2-enoyl-ACP → NAD + 10-methyl-dodecanoyl-ACP  (cytosol)
   Genes: CR3_RS09370

135. 8-methyl-trans-dec-2-enoyl-ACP:NADP+ oxidoreductase (A-specific) (rxn05370_c0), EC 1.3.1.0
   NADPH + H+ + 8-methyl-trans-dec-2-enoyl-ACP → NADP + 8-methyl-decanoyl-ACP  (cytosol)
   Genes: CR3_RS17610 and CR3_RS21115

136. 6-methyl-trans-oct-2-enoyl-ACP:NADP+ oxidoreductase (A-specific) (rxn05366_c0), EC 1.3.1.0
   NADPH + H+ + 6-methyl-trans-oct-2-enoyl-ACP → NADP + 6-methyl-octanoyl-ACP  (cytosol)
   Genes: CR3_RS17610 and CR3_RS21115

137. 4-methyl-trans-hex-2-enoyl-ACP:NAD+ oxidoreductase (A-specific) (rxn05433_c0), EC 1.3.1.0
   NADH + H+ + 4-methyl-trans-hex-2-enoyl-ACP → NAD + 4-methyl-hexanoyl-ACP  (cytosol)
   Genes: CR3_RS09370

138. anteisoheptadecanoyl-lipoteichoic acid synthesis (n=24), linked, N-acetylglucosamine substituted (rxn10311_c0), EC 2.7.8.-
   24 UDP-N-acetylglucosamine + Anteisoheptadecanoyllipoteichoic acid (n=24), linked, unsubstituted ⇌ 24 UDP + Anteisoheptadecanoyllipoteichoic acid (n=24), linked, N-acetyl-D-glucosamine  (cytosol)
   Genes: CR3_RS02760

139. citrate hydroxymutase (rxn00973_c0), EC 4.2.1.3
   Citrate ⇌ Isocitrate  (cytosol)
   Genes: CR3_RS10265

140. DNA replication (rxn13783_c0)
   → DNA replication  (cytosol)
   Genes: CR3_RS06175 and CR3_RS03900 and CR3_RS02460 and CR3_RS03520 and CR3_RS12450 and CR3_RS06185 and CR3_RS07840 and CR3_RS09265 and CR3_RS14985 and CR3_RS00005 and CR3_RS15725 and CR3_RS08845 and CR3_RS03515 and CR3_RS10490 and CR3_RS03685 and CR3_RS01750 and CR3_RS15730 and CR3_RS10600 and CR3_RS23980

141. rxn12008 (rxn12008_c0), EC 2.5.1.-
   Isopentenyldiphosphate + all-trans-Heptaprenyl diphosphate → PPi + H+ + Farnesylfarnesylgeraniol  (cytosol)
   Genes: CR3_RS12805

142. aminopeptidase (rxn12637_c0), EC 3.4.13.18
   H2O + gly-asp-L ⇌ Glycine + L-Aspartate  (cytosol)
   Genes: CR3_RS06210 or CR3_RS02265 or CR3_RS04330 or CR3_RS19320 or CR3_RS19320

143. Gly-Phe aminopeptidase (rxn12846_c0), EC 3.4.11.2
   H2O + Gly-Phe ⇌ Glycine + L-Phenylalanine  (cytosol)
   Genes: CR3_RS06210 or CR3_RS02265 or CR3_RS04330 or CR3_RS19320 or CR3_RS19320

144. aminopeptidase (rxn12641_c0), EC 3.4.13.18
   H2O + L-alanylglycine ⇌ Glycine + L-Alanine  (cytosol)
   Genes: CR3_RS06210 or CR3_RS02265 or CR3_RS04330 or CR3_RS19320 or CR3_RS19320

145. Gly-Try aminopeptidase (rxn12847_c0), EC 3.4.11.2
   H2O + Gly-Tyr ⇌ Glycine + L-Tyrosine  (cytosol)
   Genes: CR3_RS06210 or CR3_RS02265 or CR3_RS04330 or CR3_RS19320 or CR3_RS19320

146. aminopeptidase (rxn12646_c0), EC 3.4.13.18
   H2O + Gly-Gln ⇌ Glycine + L-Glutamine  (cytosol)
   Genes: CR3_RS06210 or CR3_RS02265 or CR3_RS04330 or CR3_RS19320 or CR3_RS19320

147. Gly-Cys aminopeptidase (rxn12844_c0), EC 3.4.11.2
   H2O + Gly-Cys ⇌ Glycine + L-Cysteine  (cytosol)
   Genes: CR3_RS06210 or CR3_RS02265 or CR3_RS04330 or CR3_RS19320 or CR3_RS19320

148. methionyl aminopeptidase (rxn12634_c0)
   H2O + gly-glu-L ⇌ L-Glutamate + Glycine  (cytosol)
   Genes: CR3_RS06210 or CR3_RS02265 or CR3_RS04330 or CR3_RS19320 or CR3_RS19320

149. 10-Formyltetrahydrofolate:L-glutamate ligase (ADP-forming) (rxn01210_c0), EC 6.3.2.12, 6.3.2.17
   ATP + L-Glutamate + 10-Formyltetrahydrofolate → ADP + Phosphate + H+ + 10-Formyl-THF-L-glutamate  (cytosol)
   Genes: CR3_RS10145

150. methionyl aminopeptidase (rxn12640_c0)
   H2O + ala-L-glu-L ⇌ L-Glutamate + L-Alanine  (cytosol)
   Genes: CR3_RS06210 or CR3_RS02265 or CR3_RS04330 or CR3_RS19320 or CR3_RS19320

151. 4-Hydroxy-L-glutamate:2-oxoglutarate aminotransferase (rxn02339_c0), EC 2.6.1.23
   2-Oxoglutarate + 4-Hydroxy-L-glutamate ⇌ L-Glutamate + 4-Hydroxy-2-oxoglutarate  (cytosol)
   Genes: CR3_RS17070 and CR3_RS04820 and CR3_RS06740 and CR3_RS17245 and CR3_RS04220

152. gamma-glutamyltranspeptidase family protein (rxn02792_c0), EC 2.3.2.2
   L-Glutamate + H+ + L-3-Cyanoalanine → H2O + CO2 + gamma-Glutamyl-3-aminopropiononitrile  (cytosol)
   Genes: CR3_RS21690 and CR3_RS22495 and CR3_RS21505 and CR3_RS16815 and CR3_RS03245

153. methionyl aminopeptidase (rxn12644_c0)
   H2O + ala-L-Thr-L ⇌ L-Alanine + L-Threonine  (cytosol)
   Genes: CR3_RS06210 or CR3_RS02265 or CR3_RS04330 or CR3_RS19320 or CR3_RS19320

154. aminopeptidase (rxn12639_c0), EC 3.4.13.18
   H2O + Ala-Gln ⇌ L-Alanine + L-Glutamine  (cytosol)
   Genes: CR3_RS06210 or CR3_RS02265 or CR3_RS04330 or CR3_RS19320 or CR3_RS19320

155. aminopeptidase (rxn12633_c0), EC 3.4.13.18
   H2O + ala-L-asp-L ⇌ L-Alanine + L-Aspartate  (cytosol)
   Genes: CR3_RS06210 or CR3_RS02265 or CR3_RS04330 or CR3_RS19320 or CR3_RS19320

156. aminopeptidase (rxn12642_c0), EC 3.4.13.18
   H2O + Ala-His ⇌ L-Alanine + L-Histidine  (cytosol)
   Genes: CR3_RS06210 or CR3_RS02265 or CR3_RS04330 or CR3_RS19320 or CR3_RS19320

157. methionyl aminopeptidase (rxn12636_c0)
   H2O + H+ + met-L-ala-L ⇌ L-Alanine + L-Methionine  (cytosol)
   Genes: CR3_RS06210 or CR3_RS02265 or CR3_RS04330 or CR3_RS19320 or CR3_RS19320

158. aminopeptidase (rxn12635_c0), EC 3.4.13.18
   H2O + Gly-Met ⇌ Glycine + L-Methionine  (cytosol)
   Genes: CR3_RS06210 or CR3_RS02265 or CR3_RS04330 or CR3_RS19320 or CR3_RS19320

159. Gly-Leu aminopeptidase (rxn12845_c0), EC 3.4.11.2
   H2O + Gly-Leu ⇌ Glycine + L-Leucine  (cytosol)
   Genes: CR3_RS06210 or CR3_RS02265 or CR3_RS04330 or CR3_RS19320 or CR3_RS19320

160. methionyl aminopeptidase (rxn12645_c0)
   H2O + gly-asn-L ⇌ Glycine + L-Asparagine  (cytosol)
   Genes: CR3_RS06210 or CR3_RS02265 or CR3_RS04330 or CR3_RS19320 or CR3_RS19320

161. L-phenylalanine,tetrahydrobiopterin:oxygen oxidoreductase(4-hydroxylating) (rxn04989_c0), EC 1.14.16.1
   O2 + L-Phenylalanine + Tetrahydrobiopterin → L-Tyrosine + 4a-Hydroxytetrahydrobiopterin  (cytosol)
   Genes: CR3_RS15195

162. 4a-hydroxytetrahydrobiopterin hydro-lyase (rxn03236_c0), EC 4.2.1.96
   4a-Hydroxytetrahydrobiopterin ⇌ H2O + Dihydrobiopterin  (cytosol)
   Genes: CR3_RS15200

163. isopentadecanoyl-lipoteichoic acid synthesis (n=24), linked, glucose substituted (rxn10304_c0), EC 2.4.1.52
   24 UDP-glucose + Isopentadecanoyllipoteichoic acid (n=24), linked, unsubstituted ⇌ 24 UDP + Isopentadecanoyllipoteichoic acid (n=24), linked, glucose substituted  (cytosol)
   Genes: CR3_RS02780

164. Methyltransferase (rxn11944_c0), EC 2.1.1.-
   S-Adenosyl-homocysteine + H+ + 5-Methyltetrahydropteroyltri-L-glutamate ⇌ S-Adenosyl-L-methionine + Tetrahydropteroyltri-L-glutamate  (cytosol)
   Genes: CR3_RS21750

165. 14-methyl-trans-pentadec-2-enoyl-ACP:NADP+ oxidoreductase (A-specific) (rxn05432_c0), EC 1.3.1.0
   NADPH + H+ + 14-methyl-trans-pentadec-2-enoyl-ACP → NADP + 14-methyl-pentadecanoyl-ACP  (cytosol)
   Genes: CR3_RS17610 and CR3_RS21115

166. 10-methyl-trans-undec-2-enoyl-ACP:NADP+ oxidoreductase (A-specific) (rxn05424_c0), EC 1.3.1.0
   NADPH + H+ + 10-methyl-trans-undec-2-enoyl-ACP → NADP + 10-methyl-undecanoyl-ACP  (cytosol)
   Genes: CR3_RS17610 and CR3_RS21115

167. 10-methyl-undecanoyl-ACP:malonyl-[acyl-carrier-protein] C-acyltransferase (decarboxylating) (rxn05425_c0), EC 2.3.1.0
   Malonyl-acyl-carrierprotein- + 10-methyl-undecanoyl-ACP → CO2 + ACP + 12-methyl-3-oxo-tridecanoyl-ACP  (cytosol)
   Genes: CR3_RS09970 and CR3_RS09990

168. 12-methyl-3-oxo-tridecanoyl-ACP:NADP+ oxidoreductase (rxn05426_c0), EC 1.1.1.0
   NADPH + H+ + 12-methyl-3-oxo-tridecanoyl-ACP ⇌ NADP + 12-methyl-3-hydroxy-tridecanoyl-ACP  (cytosol)
   Genes: CR3_RS07935 and CR3_RS12580 and CR3_RS09980 and CR3_RS04005 and CR3_RS23950 and CR3_RS21195

169. NAD kinase (dTTP) (rxn10060_c0), EC 2.7.1.23
   NAD + TTP ⇌ NADP + H+ + dTDP  (cytosol)
   Genes: CR3_RS04935

170. palmitoyl-lipoteichoic acid synthesis (n=24), linked, N-acetylglucosamine substituted (rxn10307_c0), EC 2.7.8.-
   24 UDP-N-acetylglucosamine + Palmitoyllipoteichoic acid (n=24), linked, unsubstituted ⇌ 24 UDP + Palmitoyllipoteichoic acid (n=24), linked, N-acetyl-D-glucosamine  (cytosol)
   Genes: CR3_RS02760

171. methionyl aminopeptidase (rxn12638_c0)
   H2O + gly-pro-L → Glycine + L-Proline  (cytosol)
   Genes: CR3_RS06210 or CR3_RS02265 or CR3_RS04330 or CR3_RS19320 or CR3_RS19320

172. (S)-2-methylbutanoyl-CoA:oxygen 2,3-oxidoreductase (rxn02268_c0), EC 1.3.99.2
   O2 + 2 2-Methylbutyryl-CoA → 2 H2O + 2 Tiglyl-CoA  (cytosol)
   Genes: CR3_RS05380 and CR3_RS18110 and CR3_RS16630 and CR3_RS00460 and CR3_RS09525 and CR3_RS18805 and CR3_RS20910 and CR3_RS06450 and CR3_RS00485 and CR3_RS19370

173. FACOAL150(anteiso) (rxn05248_c0), EC 6.2.1.3
   ATP + CoA + fa4 → PPi + AMP + fa4coa  (cytosol)
   Genes: CR3_RS13975 and CR3_RS17620 and CR3_RS17730 and CR3_RS12980 and CR3_RS17735 and CR3_RS18115 and CR3_RS20985 and CR3_RS18990 and CR3_RS03170 and CR3_RS02360 and CR3_RS17725 and CR3_RS01245 and CR3_RS00105 and CR3_RS13355 and CR3_RS17740 and CR3_RS19065 and CR3_RS21400

174. 8-methyl-trans-non-2-enoyl-ACP:NADP+ oxidoreductase (A-specific) (rxn05420_c0), EC 1.3.1.0
   NADPH + H+ + 8-methyl-trans-non-2-enoyl-ACP → NADP + 8-methyl-nonanoyl-ACP  (cytosol)
   Genes: CR3_RS17610 and CR3_RS21115

175. 8-methyl-nonanoyl-ACP:malonyl-[acyl-carrier-protein] C-acyltransferase (decarboxylating) (rxn05421_c0), EC 2.3.1.0
   Malonyl-acyl-carrierprotein- + 8-methyl-nonanoyl-ACP → CO2 + ACP + 10-methyl-3-oxo-undecanoyl-ACP  (cytosol)
   Genes: CR3_RS09970 and CR3_RS09990

176. 10-methyl-3-oxo-undecanoyl-ACP:NADP+ oxidoreductase (rxn05422_c0), EC 1.1.1.0
   NADPH + H+ + 10-methyl-3-oxo-undecanoyl-ACP ⇌ NADP + 10-methyl-3-hydroxy-undecanoyl-ACP  (cytosol)
   Genes: CR3_RS07935 and CR3_RS12580 and CR3_RS09980 and CR3_RS04005 and CR3_RS23950 and CR3_RS21195

177. 6-methyl-trans-hept-2-enoyl-ACP:NADP+ oxidoreductase (A-specific) (rxn05416_c0), EC 1.3.1.0
   NADPH + H+ + 6-methyl-trans-hept-2-enoyl-ACP → NADP + 6-methyl-heptanoyl-ACP  (cytosol)
   Genes: CR3_RS17610 and CR3_RS21115

178. 6-methyl-heptanoyl-ACP:malonyl-[acyl-carrier-protein] C-acyltransferase (decarboxylating) (rxn05417_c0), EC 2.3.1.0
   Malonyl-acyl-carrierprotein- + 6-methyl-heptanoyl-ACP → CO2 + ACP + 8-methyl-3-oxo-nonanoyl-ACP  (cytosol)
   Genes: CR3_RS09970 and CR3_RS09990

179. 8-methyl-3-oxo-nonanoyl-ACP:NADP+ oxidoreductase (rxn05418_c0), EC 1.1.1.0
   NADPH + H+ + 8-methyl-3-oxo-nonanoyl-ACP ⇌ NADP + 8-methyl-3-hydroxy-nonanoyl-ACP  (cytosol)
   Genes: CR3_RS07935 and CR3_RS12580 and CR3_RS09980 and CR3_RS04005 and CR3_RS23950 and CR3_RS21195

180. anteisopentadecanoyl-lipoteichoic acid synthesis (n=24), linked, N-acetylglucosamine substituted (rxn10314_c0), EC 2.7.8.-
   24 UDP-N-acetylglucosamine + Anteisopentadecanoyllipoteichoic acid (n=24), linked, unsubstituted ⇌ 24 UDP + Anteisopentadecanoyllipoteichoic acid (n=24), linked, N-acetyl-D-glucosamine  (cytosol)
   Genes: CR3_RS02760

181. NCAIR synthetase and NCAIR mutase (rxn05229_c0)
   ATP + H2CO3 + AIR → ADP + Phosphate + H+ + 5'-Phosphoribosyl-4-carboxy-5-aminoimidazole  (cytosol)
   Genes: CR3_RS11325 and CR3_RS11320

182. FMN-dependent monooxygenase (hexanesulfonate) (rxn10067_c0)
   O2 + FMNH2 + hexanesulfonate → H2O + FMN + H+ + Sulfite + hexanal  (cytosol)
   Genes: CR3_RS19195 and CR3_RS21280

183. 14-methyl-trans-pentadec-2-enoyl-ACP:NAD+ oxidoreductase (A-specific) (rxn05450_c0), EC 1.3.1.0
   NADH + H+ + 14-methyl-trans-pentadec-2-enoyl-ACP → NAD + 14-methyl-pentadecanoyl-ACP  (cytosol)
   Genes: CR3_RS09370

184. 4-amino-5-hydroxymethyl-2-methylpyrimidine synthetase (rxn09997_c0)
   H2O + AIR ⇌ 0.5 O2 + Phosphate + H+ + Glycolaldehyde + Toxopyrimidine  (cytosol)
   Genes: CR3_RS00825

185. Acetyl-CoA:carbon-dioxide ligase (ADP-forming) (rxn06673_c0), EC 6.4.1.2
   Acetyl-CoA + Carboxybiotin-carboxyl-carrier protein → Malonyl-CoA + Holo-[carboxylase]  (cytosol)
   Genes: CR3_RS10150 and CR3_RS05355

186. 10-methyl-trans-undec-2-enoyl-ACP:NAD+ oxidoreductase (A-specific) (rxn05448_c0), EC 1.3.1.0
   NADH + H+ + 10-methyl-trans-undec-2-enoyl-ACP → NAD + 10-methyl-undecanoyl-ACP  (cytosol)
   Genes: CR3_RS09370

187. 6-methyl-trans-hept-2-enoyl-ACP:NAD+ oxidoreductase (A-specific) (rxn05446_c0), EC 1.3.1.0
   NADH + H+ + 6-methyl-trans-hept-2-enoyl-ACP → NAD + 6-methyl-heptanoyl-ACP  (cytosol)
   Genes: CR3_RS09370

188. guanylate kinase (GMP:dATP) (rxn09562_c0)
   H+ + dATP + GMP ⇌ GDP + dADP  (cytosol)
   Genes: CR3_RS04160 and CR3_RS20860

189. RNA transcription (rxn13784_c0)
   → RNA transcription  (cytosol)
   Genes: CR3_RS13885 and CR3_RS13720 and CR3_RS09930 and CR3_RS10485 and CR3_RS13890 and CR3_RS08830

190. anteisoheptadecanoyl-lipoteichoic acid synthesis (n=24), linked, glucose substituted (rxn10302_c0), EC 2.4.1.52
   24 UDP-glucose + Anteisoheptadecanoyllipoteichoic acid (n=24), linked, unsubstituted ⇌ 24 UDP + Anteisoheptadecanoyllipoteichoic acid (n=24), linked, glucose substituted  (cytosol)
   Genes: CR3_RS02780

191. Ferrocytochrome-c:oxygen oxidoreductase (rxn00058_c0), EC 1.7.2.1, 1.9.3.1
   O2 + 4 H+ + 4 Cytochrome c2+ ⇌ 2 H2O + 4 Cytochrome c3+  (cytosol)
   Genes: CR3_RS16780 or CR3_RS01475 or CR3_RS16785 or CR3_RS16790 or CR3_RS08880 or CR3_RS08885 or CR3_RS01495

192. aldehyde dehydrogenase (aminoacetaldehyde, NAD) (rxn05735_c0)
   H2O + NAD + Aminoacetaldehyde → NADH + Glycine + 2 H+  (cytosol)
   Genes: CR3_RS23345 and CR3_RS16850 and CR3_RS07580 and CR3_RS17310 and CR3_RS10675

193. aminopeptidase (rxn12643_c0), EC 3.4.13.18
   H2O + Ala-Leu → L-Alanine + L-Leucine  (cytosol)
   Genes: CR3_RS06210 or CR3_RS02265 or CR3_RS04330 or CR3_RS19320 or CR3_RS19320

194. myristoyl-lipoteichoic acid synthesis (n=24), linked, glucose substituted (rxn10299_c0), EC 2.4.1.52
   24 UDP-glucose + Myristoyllipoteichoic acid (n=24), linked, unsubstituted ⇌ 24 UDP + Myristoyllipoteichoic acid (n=24), linked, glucose substituted  (cytosol)
   Genes: CR3_RS02780

195. FACOAL170(anteiso) (rxn05251_c0), EC 6.2.1.3
   ATP + CoA + fa12 → PPi + AMP + fa12coa  (cytosol)
   Genes: CR3_RS13975 and CR3_RS17620 and CR3_RS17730 and CR3_RS12980 and CR3_RS17735 and CR3_RS18115 and CR3_RS20985 and CR3_RS17740 and CR3_RS18990 and CR3_RS00105 and CR3_RS17725 and CR3_RS02360 and CR3_RS01245 and CR3_RS13355 and CR3_RS03170 and CR3_RS19065 and CR3_RS21400

196. 2-octaprenyl-6-methoxyphenol hydroxylase (rxn12224_c0)
   O2 + 2-Octaprenyl-6-methoxyphenol → H2O + 2-Octaprenyl-6-methoxy-1,4-benzoquinone  (cytosol)
   Genes: CR3_RS11640

197. Protein biosynthesis (rxn13782_c0)
   → Protein biosynthesis  (cytosol)
   Genes: CR3_RS13735 and CR3_RS12460 and CR3_RS13780 and CR3_RS13830 and CR3_RS03360 and CR3_RS05570 and CR3_RS02020 and CR3_RS12020 and CR3_RS13840 and CR3_RS13850 and CR3_RS12795 and CR3_RS12800 and CR3_RS06795 and CR3_RS13815 and CR3_RS03885 and CR3_RS13750 and CR3_RS13870 and CR3_RS02220 and CR3_RS05575 and CR3_RS13725 and CR3_RS05070 and CR3_RS13895 and CR3_RS09145 and CR3_RS10105 and CR3_RS13805 and CR3_RS13790 and CR3_RS13825 and CR3_RS05825 and CR3_RS11560 and CR3_RS13775 and CR3_RS13715 and CR3_RS13795 and CR3_RS03870 and CR3_RS13765 and CR3_RS13835 and CR3_RS11960 and CR3_RS02485 and CR3_RS13845 and CR3_RS09305 and CR3_RS13865 and CR3_RS05230 and CR3_RS12115 and CR3_RS05815 and CR3_RS02180 and CR3_RS10000 and CR3_RS10500 and CR3_RS02185 and CR3_RS09335 and CR3_RS13900 and CR3_RS13800 and CR3_RS13810 and CR3_RS00185 and CR3_RS05565 and CR3_RS13770 and CR3_RS06215 and CR3_RS05830 and CR3_RS13820 and CR3_RS05340 and CR3_RS04555 and CR3_RS05560 and CR3_RS00195 and CR3_RS11965 and CR3_RS13755 and CR3_RS00010 and CR3_RS13760 and CR3_RS15325 and CR3_RS13905 and CR3_RS00180 and CR3_RS13730 and CR3_RS13785

198. Octodecanoyl-ACP:NADP+ oxidoreductase (A-specific) (rxn05463_c0), EC 1.3.1.0
   NADPH + H+ + trans-Octodec-2-enoyl-ACP → NADP + Octodecanoyl-ACP  (cytosol)
   Genes: CR3_RS17610 and CR3_RS21115

199. 4-methyl-trans-pent-2-enoyl-ACP:NADP+ oxidoreductase (A-specific) (rxn05412_c0), EC 1.3.1.0
   NADPH + H+ + 4-methyl-trans-pent-2-enoyl-ACP → NADP + 4-methyl-pentanoyl-ACP  (cytosol)
   Genes: CR3_RS17610 and CR3_RS21115

200. 4-methyl-pentanoyl-ACP:malonyl-[acyl-carrier-protein] C-acyltransferase (decarboxylating) (rxn05413_c0), EC 2.3.1.0
   Malonyl-acyl-carrierprotein- + 4-methyl-pentanoyl-ACP → CO2 + ACP + 6-methyl-3-oxo-heptanoyl-ACP  (cytosol)
   Genes: CR3_RS09970 and CR3_RS09990

201. 6-methyl-3-oxo-heptanoyl-ACP:NADP+ oxidoreductase (rxn05414_c0), EC 1.1.1.0
   NADPH + H+ + 6-methyl-3-oxo-heptanoyl-ACP ⇌ NADP + 6-methyl-3-hydroxy-heptanoyl-ACP  (cytosol)
   Genes: CR3_RS07935 and CR3_RS12580 and CR3_RS09980 and CR3_RS04005 and CR3_RS23950 and CR3_RS21195

202. 12-methyl-trans-tridec-2-enoyl-ACP:NADP+ oxidoreductase (A-specific) (rxn05428_c0), EC 1.3.1.0
   NADPH + H+ + 12-methyl-trans-tridec-2-enoyl-ACP → NADP + 12-methyl-tridecanoyl-ACP  (cytosol)
   Genes: CR3_RS17610 and CR3_RS21115

203. 12-methyl-tridecanoyl-ACP:malonyl-[acyl-carrier-protein] C-acyltransferase (decarboxylating) (rxn05429_c0), EC 2.3.1.0
   Malonyl-acyl-carrierprotein- + 12-methyl-tridecanoyl-ACP → CO2 + ACP + 14-methyl-3-oxo-pentadecanoyl-ACP  (cytosol)
   Genes: CR3_RS09970 and CR3_RS09990

204. 14-methyl-3-oxo-pentadecanoyl-ACP:NADP+ oxidoreductase (rxn05430_c0), EC 1.1.1.0
   NADPH + H+ + 14-methyl-3-oxo-pentadecanoyl-ACP ⇌ NADP + 14-methyl-3-hydroxy-pentadecanoyl-ACP  (cytosol)
   Genes: CR3_RS07935 and CR3_RS12580 and CR3_RS09980 and CR3_RS04005 and CR3_RS23950 and CR3_RS21195

205. Poly(glycerol-phosphate) alpha-glucosyltransferase (rxn10193_c0), EC 2.4.1.52
   45 UDP-glucose + Prenol-45n teichoic acid ⇌ 45 UDP + Prenol-45n teichoic acid-glucose substituted  (cytosol)
   Genes: CR3_RS02780

206. FMNH2-dependent monooxygenase (butanesulfonate) (rxn08470_c0), EC 1.14.14.5
   O2 + FMNH2 + butanesulfonate → H2O + FMN + H+ + Sulfite + Butanal  (cytosol)
   Genes: CR3_RS19195 and CR3_RS21280

207. anteisopentadecanoyl-lipoteichoic acid synthesis (n=24), linked, glucose substituted (rxn10305_c0), EC 2.4.1.52
   24 UDP-glucose + Anteisopentadecanoyllipoteichoic acid (n=24), linked, unsubstituted ⇌ 24 UDP + Anteisopentadecanoyllipoteichoic acid (n=24), linked, glucose substituted  (cytosol)
   Genes: CR3_RS02780

208. 2-Acetolactate methylmutase (rxn02187_c0), EC 5.4.99.3
   ALCTT ⇌ 2-Oxo-3-hydroxyisovalerate  (cytosol)
   Genes: CR3_RS04515

209. 3-Oxooctodecanoyl-ACP:malonyl-[acyl-carrier-protein] C-acyltransferase (decarboxylating) (rxn05460_c0), EC 2.3.1.0
   hexadecanoyl-acp + Malonyl-acyl-carrierprotein- → CO2 + ACP + 3-Oxooctodecanoyl-ACP  (cytosol)
   Genes: CR3_RS09970 and CR3_RS09990

210. 3-Hydroxyoctodecanoyl-ACP:NADP+ oxidoreductase (rxn05461_c0), EC 1.1.1.0
   NADPH + H+ + 3-Oxooctodecanoyl-ACP ⇌ NADP + 3-Hydroxyoctodecanoyl-ACP  (cytosol)
   Genes: CR3_RS07935 and CR3_RS12580 and CR3_RS09980 and CR3_RS04005 and CR3_RS23950 and CR3_RS21195

211. isopentadecanoyl-lipoteichoic acid synthesis (n=24), linked, N-acetylglucosamine substituted (rxn10313_c0), EC 2.7.8.-
   24 UDP-N-acetylglucosamine + Isopentadecanoyllipoteichoic acid (n=24), linked, unsubstituted ⇌ 24 UDP + Isopentadecanoyllipoteichoic acid (n=24), linked, N-acetyl-D-glucosamine  (cytosol)
   Genes: CR3_RS02760

212. rxn04132 (rxn04132_c0)
   H2O + 5-Hydroxyisourate → CO2 + H+ + (R)-Allantoin  (cytosol)

213. D-mannose-6-phosphate aldose-ketose-isomerase (rxn00559_c0), EC 5.3.1.8
   D-mannose-6-phosphate ⇌ D-fructose-6-phosphate  (cytosol)
   Genes: CR3_RS18675 and CR3_RS23260

214. D-glucose-6-phosphate aldose-ketose-isomerase (rxn00558_c0), EC 5.3.1.9
   D-glucose-6-phosphate ⇌ D-fructose-6-phosphate  (cytosol)
   Genes: CR3_RS08180

215. isoheptadecanoyl-lipoteichoic acid synthesis (n=24), linked, N-acetylglucosamine substituted (rxn10310_c0), EC 2.7.8.-
   24 UDP-N-acetylglucosamine + Isoheptadecanoyllipoteichoic acid (n=24), linked, unsubstituted ⇌ 24 UDP + Isoheptadecanoyllipoteichoic acid (n=24), linked, N-acetyl-D-glucosamine  (cytosol)
   Genes: CR3_RS02760

216. FACOAL140(ISO) (rxn05247_c0), EC 6.2.1.3
   ATP + CoA + fa1 → PPi + AMP + fa1coa  (cytosol)
   Genes: CR3_RS13975 and CR3_RS17620 and CR3_RS17730 and CR3_RS12980 and CR3_RS17735 and CR3_RS18115 and CR3_RS20985 and CR3_RS17740 and CR3_RS03170 and CR3_RS00105 and CR3_RS18990 and CR3_RS01245 and CR3_RS17725 and CR3_RS13355 and CR3_RS02360 and CR3_RS19065 and CR3_RS21400

217. isotetradecanoyl-lipoteichoic acid synthesis (n=24), linked, glucose substituted (rxn10303_c0), EC 2.4.1.52
   24 UDP-glucose + Isotetradecanoyllipoteichoic acid (n=24), linked, unsubstituted ⇌ 24 UDP + Isotetradecanoyllipoteichoic acid (n=24), linked, glucose substituted  (cytosol)
   Genes: CR3_RS02780

218. beta-glucosidase (methyl-alpha-D-glucoside) (rxn09978_c0), EC 3.2.1.21
   H2O + alpha-Methyl-D-glucoside ⇌ D-Glucose + Methanol  (cytosol)
   Genes: CR3_RS23675

219. beta-glucosidase (rxn09979_c0), EC 3.2.1.21
   H2O + beta-Methylglucoside ⇌ D-Glucose + Methanol  (cytosol)
   Genes: CR3_RS23675

220. 4-methyl-trans-pent-2-enoyl-ACP:NAD+ oxidoreductase (A-specific) (rxn05445_c0), EC 1.3.1.0
   NADH + H+ + 4-methyl-trans-pent-2-enoyl-ACP → NAD + 4-methyl-pentanoyl-ACP  (cytosol)
   Genes: CR3_RS09370

221. 12-methyl-trans-tridec-2-enoyl-ACP:NAD+ oxidoreductase (A-specific) (rxn05449_c0), EC 1.3.1.0
   NADH + H+ + 12-methyl-trans-tridec-2-enoyl-ACP → NAD + 12-methyl-tridecanoyl-ACP  (cytosol)
   Genes: CR3_RS09370

222. Glycerone phosphate phosphohydrolase (alkaline optimum) (rxn00743_c0), EC 3.1.3.1, 3.1.3.2
   H2O + Glycerone-phosphate → Phosphate + Glycerone  (cytosol)
   Genes: CR3_RS19735

223. glycerol-3-phosphate: acyl-coa acyltransferase (16:0) (rxn10202_c0), EC 2.3.1.15
   H+ + Glycerol-3-phosphate + Palmitoyl-CoA → CoA + 1-hexadecanoyl-sn-glycerol 3-phosphate  (cytosol)
   Genes: CR3_RS11220 and CR3_RS09995

224. palmitoyl-1-acylglycerol-3-phosphate O-acyltransferase (rxn10211_c0), EC 2.3.1.51
   Palmitoyl-CoA + 1-hexadecanoyl-sn-glycerol 3-phosphate → CoA + 1,2-dihexadecanoyl-sn-glycerol 3-phosphate  (cytosol)
   Genes: CR3_RS02635 and CR3_RS20790

225. FACOAL170(ISO) (rxn05252_c0), EC 6.2.1.3
   ATP + CoA + fa11 → PPi + AMP + fa11coa  (cytosol)
   Genes: CR3_RS13975 and CR3_RS17620 and CR3_RS17730 and CR3_RS12980 and CR3_RS17735 and CR3_RS18115 and CR3_RS20985 and CR3_RS17740 and CR3_RS18990 and CR3_RS00105 and CR3_RS17725 and CR3_RS02360 and CR3_RS01245 and CR3_RS13355 and CR3_RS03170 and CR3_RS19065 and CR3_RS21400

226. isohexadecanoyl-lipoteichoic acid synthesis (n=24), linked, glucose substituted (rxn10306_c0), EC 2.4.1.52
   24 UDP-glucose + Isohexadecanoyllipoteichoic acid (n=24), linked, unsubstituted ⇌ 24 UDP + Isohexadecanoyllipoteichoic acid (n=24), linked, glucose substituted  (cytosol)
   Genes: CR3_RS02780

227. isoheptadecanoyl-lipoteichoic acid synthesis (n=24), linked, glucose substituted (rxn10301_c0), EC 2.4.1.52
   24 UDP-glucose + Isoheptadecanoyllipoteichoic acid (n=24), linked, unsubstituted ⇌ 24 UDP + Isoheptadecanoyllipoteichoic acid (n=24), linked, glucose substituted  (cytosol)
   Genes: CR3_RS02780

228. stearoyl-lipoteichoic acid synthesis (n=24), linked, N-acetylglucosamine substituted (rxn10309_c0), EC 2.7.8.-
   24 UDP-N-acetylglucosamine + Stearoyllipoteichoic acid (n=24), linked, unsubstituted ⇌ 24 UDP + Stearoyllipoteichoic acid (n=24), linked, N-acetyl-D-glucosamine  (cytosol)
   Genes: CR3_RS02760

229. FACOAL150(ISO) (rxn05249_c0), EC 6.2.1.3
   ATP + CoA + fa3 → PPi + AMP + fa3coa  (cytosol)
   Genes: CR3_RS13975 and CR3_RS17620 and CR3_RS17730 and CR3_RS12980 and CR3_RS17735 and CR3_RS18115 and CR3_RS20985 and CR3_RS18990 and CR3_RS03170 and CR3_RS02360 and CR3_RS17725 and CR3_RS01245 and CR3_RS17740 and CR3_RS00105 and CR3_RS13355 and CR3_RS19065 and CR3_RS21400

230. Dihydrolipoamide:NAD+ oxidoreductase (rxn01241_c0), EC 1.8.1.4
   NAD + Dihydrolipoamide ⇌ NADH + H+ + Lipoamide  (cytosol)
   Genes: CR3_RS23535 or CR3_RS08905 or CR3_RS08675

231. isohexadecanoyl-lipoteichoic acid synthesis (n=24), linked, N-acetylglucosamine substituted (rxn10315_c0), EC 2.7.8.-
   24 UDP-N-acetylglucosamine + Isohexadecanoyllipoteichoic acid (n=24), linked, unsubstituted ⇌ 24 UDP + Isohexadecanoyllipoteichoic acid (n=24), linked, N-acetyl-D-glucosamine  (cytosol)
   Genes: CR3_RS02760

232. 8-methyl-trans-non-2-enoyl-ACP:NAD+ oxidoreductase (A-specific) (rxn05447_c0), EC 1.3.1.0
   NADH + H+ + 8-methyl-trans-non-2-enoyl-ACP → NAD + 8-methyl-nonanoyl-ACP  (cytosol)
   Genes: CR3_RS09370

233. rxn04133 (rxn04133_c0)
   H2O + 5-Hydroxyisourate → CO2 + H+ + Allantoin  (cytosol)

234. Nomega,Nomega'-dimethyl-L-arginine dimethylamidohydrolase (rxn01819_c0), EC 3.5.3.18
   H2O + NG,NG-Dimethyl-L-arginine → Citrulline + (CH3)2NH  (cytosol)
   Genes: CR3_RS10965

235. stearoyl-lipoteichoic acid synthesis (n=24), linked, glucose substituted (rxn10300_c0), EC 2.4.1.52
   24 UDP-glucose + Stearoyllipoteichoic acid (n=24), linked, unsubstituted ⇌ 24 UDP + Stearoyllipoteichoic acid (n=24), linked, glucose substituted  (cytosol)
   Genes: CR3_RS02780

236. myristoyl-lipoteichoic acid synthesis (n=24), linked, N-acetylglucosamine substituted (rxn10308_c0), EC 2.7.8.-
   24 UDP-N-acetylglucosamine + Myristoyllipoteichoic acid (n=24), linked, unsubstituted ⇌ 24 UDP + Myristoyllipoteichoic acid (n=24), linked, N-acetyl-D-glucosamine  (cytosol)
   Genes: CR3_RS02760

237. protein-dithiol:NADP+ oxidoreductase (rxn06526_c0), EC 1.8.1.8
   NADP + Protein dithiol ⇌ NADPH + H+ + Protein disulfide  (cytosol)
   Genes: CR3_RS13705

238. Cystathionine L-homocysteine-lyase (deaminating) (rxn00950_c0), EC 4.4.1.8
   H2O + Cystathionine → NH3 + Pyruvate + Homocysteine  (cytosol)
   Genes: CR3_RS07770

239. 2-Acetolactate pyruvate-lyase (carboxylating) (rxn02185_c0), EC 2.2.1.6
   TPP + ALCTT ⇌ Pyruvate + 2-Hydroxyethyl-ThPP  (cytosol)
   Genes: CR3_RS04505 and CR3_RS04510

240. (S)-2-Aceto-2-hydroxybutanoate pyruvate-lyase (carboxylating) (rxn03194_c0), EC 2.2.1.6
   2-Oxobutyrate + 2-Hydroxyethyl-ThPP ⇌ TPP + 2-Aceto-2-hydroxybutanoate  (cytosol)
   Genes: CR3_RS04505 and CR3_RS04510

241. trans-Octodec-2-enoyl-ACP:NAD+ oxidoreductase (A-specific) (rxn05464_c0), EC 1.3.1.0
   NADH + H+ + trans-Octodec-2-enoyl-ACP → NAD + Octodecanoyl-ACP  (cytosol)
   Genes: CR3_RS09370

242. 2-Methylpropanoyl-CoA:oxygen 2,3-oxidoreductase (rxn01923_c0), EC 1.3.99.2
   O2 + 2 Isobutyryl-CoA → 2 H2O + 2 Methacrylyl-CoA  (cytosol)
   Genes: CR3_RS05380 and CR3_RS18110 and CR3_RS16630 and CR3_RS09525 and CR3_RS18805 and CR3_RS00460 and CR3_RS20910 and CR3_RS06450 and CR3_RS00485 and CR3_RS19370

243. isotetradecanoyl-lipoteichoic acid synthesis (n=24), linked, N-acetylglucosamine substituted (rxn10312_c0), EC 2.7.8.-
   24 UDP-N-acetylglucosamine + Isotetradecanoyllipoteichoic acid (n=24), linked, unsubstituted ⇌ 24 UDP + Isotetradecanoyllipoteichoic acid (n=24), linked, N-acetyl-D-glucosamine  (cytosol)
   Genes: CR3_RS02760

244. Adenosine 3',5'-bisphosphate 3'-phosphohydrolase (rxn00137_c0), EC 3.1.3.7
   H2O + Adenosine 3-5-bisphosphate → Phosphate + AMP  (cytosol)

245. S-Adenosyl-L-methionine hydrolase (rxn00125_c0), EC 3.3.1.2
   H+ + 5-Methylthioadenosine + L-Homoserine → H2O + S-Adenosyl-L-methionine  (cytosol)

246. menaquinone biosynthesis protein-related (rxn04675_c0), EC 2.5.1.64, 4.1.1.71, 4.1.3.-
   2-Oxoglutarate + H+ + Isochorismate → CO2 + Pyruvate + SHCHC  (cytosol)

247. peptide-methionine:thioredoxin-disulfide S-oxidoreductase (rxn07438_c0), EC 1.8.4.12
   H2O + trdox + Peptide-L-methionine ⇌ trdrd + Peptide-L-methionine (R)-S-oxide  (cytosol)
   Genes: CR3_RS08000

248. hydrogen peroxide reductase (thioredoxin) (rxn09296_c0), EC 1.11.1.-
   H2O2 + trdrd → 2 H2O + trdox  (cytosol)
   Genes: CR3_RS22460 and CR3_RS09290 and CR3_RS03585